One subsystem of Roseibacterium-elongatum (paromita98/RECONSTRUCTION-OF-GENOME-SCALE-METABOLIC-MODEL), a genome-scale metabolic model of Roseicyclus elongatus: 7 reactions and 1 gene.

- 2-Oxoglutarate + L-Aspartate <=> L-Glutamate + Oxaloacetate in the cytosol. L-Aspartate:2-oxoglutarate aminotransferase (EC 2.6.1.1), encoded by NZ_CP004372_1_1245888_1247066. KEGG R00355; MetaNetX MNXR96079.
- 2-Oxoglutarate + L-Phenylalanine <=> L-Glutamate + Phenylpyruvate in the cytosol. L-Phenylalanine:2-oxoglutarate aminotransferase (EC 2.6.1.1, 2.6.1.57, 2.6.1.27), encoded by NZ_CP004372_1_1245888_1247066. MetaNetX MNXR102631.
- 2-Oxoglutarate + L-Tyrosine <=> L-Glutamate + p-hydroxyphenylpyruvate in the cytosol. L-Tyrosine:2-oxoglutarate aminotransferase (EC 2.6.1.1), encoded by NZ_CP004372_1_1245888_1247066. KEGG R00734; MetaNetX MNXR105000.
- 2-Oxoglutarate + L-Cysteine <=> L-Glutamate + Mercaptopyruvate in the cytosol. L-Cysteine:2-oxoglutarate aminotransferase (EC 2.6.1.1), encoded by NZ_CP004372_1_1245888_1247066. KEGG R00895, R00896; MetaNetX MNXR96990.
- 2-Oxoglutarate + L-Cysteate <=> L-Glutamate + 3-Sulfopyruvate in the cytosol. L-Cysteate:2-oxoglutarate aminotransferase (EC 2.6.1.1), encoded by NZ_CP004372_1_1245888_1247066. KEGG R02433; MetaNetX MNXR95161.
- 2-Oxoglutarate + 3-Sulfinoalanine <=> L-Glutamate + 3-Sulfinopyruvate in the cytosol. 3-Sulfino-L-alanine:2-oxoglutarate aminotransferase (EC 2.6.1.1), encoded by NZ_CP004372_1_1245888_1247066. KEGG R02619; MetaNetX MNXR107620.
- 2-Oxoglutarate + (2S,4R)-2-amino-4-hydroxypentanedioate <=> L-Glutamate + (2R)-2-hydroxy-4-oxopentanedioate in the cytosol. L-erythro-4-Hydroxyglutamate:2-oxoglutarate aminotransferase (EC 2.6.1.1), encoded by NZ_CP004372_1_1245888_1247066.

Subsystem: (R)-cysteate degradation